One subsystem of 1_base (AuReMe/MeneVal), a genome-scale metabolic model of an organism or community that the file does not name: 4 reactions and 2 genes.

1. Hypothetical protein
   an exposed unphosphorylated, unbranched malto-oligosaccharide tail on amylopectin + H2O -> amylopectin + maltose  (cytosol)
   Genes: c1655

2. Hypothetical protein
   an exposed unphosphorylated, unbranched malto-oligosaccharide tail on amylopectin + H2O -> maltose + an exposed unphosphorylated, (α-1,6)-branched malto-oligosaccharide tail on amylopectin  (cytosol)
   Genes: c1655

3. Hypothetical protein
   a linear malto-oligosaccharide + H2O -> a linear malto-oligosaccharide + maltose  (cytosol)
   Genes: c1655

4. 4-alpha-glucanotransferase
   a glucan + maltotriose <-> a glucan + D-glucopyranose  (cytosol)
   Genes: c4193

Subsystem: starch degradation II